Path2Models BMID000000142470: Carbon fixation in photosynthetic organisms
Organism: Oscillatoria nigro-viridis PCC 7112
21 reactions and 21 genes.
The model assigns no subsystems; reactions are grouped by the KEGG pathway of their KEGG reaction, so a group may be only a fragment of its pathway. Arrows are two-way because the pipeline did not curate directions.

- D-fructofuranose 1,6-bisphosphate(4-) <-> D-glyceraldehyde 3-phosphate + glycerone phosphate in the intracellular. D-fructose-1,6-bisphosphate D-glyceraldehyde-3-phosphate-lyase (glycerone-phosphate-forming) (EC 4.1.2.13), encoded by Osc7112_1998 or Osc7112_3519.
- H(+) + NADH(2-) + 3-phosphonato-D-glyceroyl phosphate(4-) <-> D-glyceraldehyde 3-phosphate + NAD(+) + phosphate in the intracellular. D-glyceraldehyde-3-phosphate:NAD+ oxidoreductase (phosphorylating) (EC 1.2.1.12, 1.2.1.13, 1.2.1.59), encoded by Osc7112_0023 or Osc7112_4898.
- glycerone phosphate <-> D-glyceraldehyde 3-phosphate in the intracellular. D-glyceraldehyde-3-phosphate aldose-ketose-isomerase (EC 5.3.1.1), encoded by Osc7112_1301.
- H(+) + 3-phosphonato-D-glyceroyl phosphate(4-) + NADPH <-> NADP(+) + D-glyceraldehyde 3-phosphate + phosphate in the intracellular. D-glyceraldehyde-3-phosphate:NADP+ oxidoreductase (phosphorylating) (EC 1.2.1.13, 1.2.1.59), encoded by Osc7112_4898 or Osc7112_0023.
- sedoheptulose 7-phosphate(2-) + D-glyceraldehyde 3-phosphate <-> D-xylulose 5-phosphate(2-) + D-ribose 5-phosphate in the intracellular. Sedoheptulose-7-phosphate:D-glyceraldehyde-3-phosphate glycolaldehyde transferase (EC 2.2.1.1), encoded by Osc7112_6246.
- D-ribulose 5-phosphate(2-) <-> D-ribose 5-phosphate in the intracellular. D-ribose-5-phosphate aldose-ketose-isomerase (EC 5.3.1.20, 5.3.1.6), encoded by Osc7112_0635.
- D-xylulose 5-phosphate(2-) <-> D-ribulose 5-phosphate(2-) in the intracellular. D-Ribulose-5-phosphate 3-epimerase (EC 5.1.3.1), encoded by Osc7112_6192.
- H(+) + D-ribulose 1,5-bisphosphate(4-) + ADP <-> D-ribulose 5-phosphate(2-) + ATP in the intracellular. ATP:D-ribulose-5-phosphate 1-phosphotransferase (EC 2.7.1.19), encoded by Osc7112_5855 or Osc7112_5910.
- D-xylulose 5-phosphate(2-) + D-erythrose 4-phosphate(2-) <-> D-glyceraldehyde 3-phosphate + beta-D-fructofuranose 6-phosphate(2-) in the intracellular. D-Fructose 6-phosphate:D-glyceraldehyde-3-phosphate glycolaldehyde transferase (EC 2.2.1.1), encoded by Osc7112_6246.
- H2O + D-fructofuranose 1,6-bisphosphate(4-) <-> beta-D-fructofuranose 6-phosphate(2-) + phosphate in the intracellular. D-Fructose-1,6-bisphosphate 1-phosphohydrolase (EC 3.1.3.11), encoded by Osc7112_2816 or Osc7112_4212 or Osc7112_5322.
- H(+) + oxaloacetate + NADPH <-> NADP(+) + (S)-malate in the intracellular. (S)-malate:NADP+ oxidoreductase (EC 1.1.1.299, 1.1.1.82), encoded by Osc7112_4586.
- H(+) + NADH(2-) + oxaloacetate <-> NAD(+) + (S)-malate in the intracellular. (S)-malate:NAD+ oxidoreductase (EC 1.1.1.299, 1.1.1.37, 1.1.1.38), encoded by Osc7112_4586.
- NAD(+) + (S)-malate <-> NADH(2-) + CO(2) + pyruvate in the intracellular. (S)-malate:NAD+ oxidoreductase (decarboxylating) (EC 1.1.1.38, 1.1.1.39, 1.1.1.40, 4.1.1.3), encoded by Osc7112_3306.
- H(+) + oxaloacetate + phosphate <-> CO(2) + H2O + phosphoenolpyruvate in the intracellular. phosphate:oxaloacetate carboxy-lyase (adding phosphate;phosphoenolpyruvate-forming) (EC 4.1.1.31), encoded by Osc7112_0330.
- 2 H(+) + 2 3-phospho-D-glycerate <-> D-ribulose 1,5-bisphosphate(4-) + CO(2) + H2O in the intracellular. 3-phospho-D-glycerate carboxy-lyase (dimerizing; D-ribulose-1,5-bisphosphate-forming) (EC 4.1.1.39), encoded by Osc7112_5803 or Osc7112_5805.
- CO(2) + ADP + phosphoenolpyruvate <-> ATP + oxaloacetate in the intracellular. ATP:oxaloacetate carboxy-lyase (transphosphorylating;phosphoenolpyruvate-forming) (EC 4.1.1.49), encoded by Osc7112_0330.
- oxaloacetate + L-glutamate <-> 2-oxoglutarate + L-aspartate(1-) in the intracellular. L-Aspartate:2-oxoglutarate aminotransferase (EC 2.6.1.1), encoded by Osc7112_1685.
- pyruvate + L-glutamate <-> 2-oxoglutarate + L-alanine zwitterion in the intracellular. L-Alanine:2-oxoglutarate aminotransferase (EC 2.6.1.2), encoded by Osc7112_0578 or Osc7112_1685.
- D-erythrose 4-phosphate(2-) + glycerone phosphate <-> sedoheptulose 1,7-bisphosphate(4-) in the intracellular. Sedoheptulose 1,7-bisphosphate D-glyceraldehyde-3-phosphate-lyase (EC 4.1.2.-, 4.1.2.13), encoded by Osc7112_1998 or Osc7112_3519.
- sedoheptulose 7-phosphate(2-) + phosphate <-> sedoheptulose 1,7-bisphosphate(4-) + H2O in the intracellular. Sedoheptulose 1,7-bisphosphate 1-phosphohydrolase (EC 3.1.3.11, 3.1.3.37), encoded by Osc7112_4212.
- 3-phosphonato-D-glyceroyl phosphate(4-) + ADP <-> 3-phospho-D-glycerate + ATP in the intracellular. ATP:3-phospho-D-glycerate 1-phosphotransferase (EC 2.7.2.3), encoded by Osc7112_3899.